Gut microbiome atlas model msp_0105: Folate biosynthesis
Organism: Ruminococcus sp. CAG:177 (metagenomic species pangenome msp_0105)
13 reactions.
The model file names no subsystems; reactions are grouped by the subsystem or pathway that their identifiers have in BiGG, VMH, KEGG or MetaCyc, so a group may be only a fragment of its pathway.

- H2O + GTP -> Formamidopyrimidine nucleoside triphosphate in the cytosol. GTP 7,8-8,9-dihydrolase (EC 3.5.4.16), no gene assigned.
- H2O + Formamidopyrimidine nucleoside triphosphate <-> Formate + H+ + 2,5-Diaminopyrimidine nucleoside triphosphate in the cytosol. Formamidopyrimidine nucleoside triphosphate 7,8-8,9-dihydrolase (EC 3.5.4.16), no gene assigned.
- 2,5-Diaminopyrimidine nucleoside triphosphate <-> 2,5-Diamino-6-(5'-triphosphoryl-3',4'-trihydroxy-2'-oxopentyl)- amino-4-oxopyrimidine in the cytosol. GTP 7,8-8,9-dihydrolase (EC 3.5.4.16, 6.-.-.-), no gene assigned.
- 2,5-Diamino-6-(5'-triphosphoryl-3',4'-trihydroxy-2'-oxopentyl)- amino-4-oxopyrimidine -> H2O + 7,8-Dihydroneopterin 3'-triphosphate in the cytosol. 2-Amino-4-hydroxy-6-(erythro-1,2,3-trihydroxypropyl) (EC 3.5.4.16), no gene assigned.
- 7,8-Dihydroneopterin 3'-triphosphate <-> H+ + Triphosphate + 6-Pyruvoyltetrahydropterin in the cytosol. 2-Amino-4-hydroxy-6-(erythro-1,2,3-trihydroxypropyl) (EC 4.2.3.12), no gene assigned.
- 3 H2O + 7,8-Dihydroneopterin 3'-triphosphate -> 3 Phosphate + 3 H+ + Dihydroneopterin in the cytosol. 2-Amino-4-hydroxy-6-(erythro-1,2,3-trihydroxypropyl) (EC 3.1.3.1), no gene assigned.
- Dihydroneopterin <-> Glycolaldehyde + 6-hydroxymethyl dihydropterin in the cytosol. 2-Amino-4-hydroxy-6-(D-erythro-1,2,3-trihydroxypropyl)-7,8- (EC 4.1.2.25), no gene assigned.
- ABEE + 6-hydroxymethyl dihydropterin -> H2O + Dihydropteroate in the cytosol. 2-Amino-4-hydroxy-6-hydroxymethyl-7,8-dihydropteridine:4- (EC 2.5.1.15), no gene assigned.
- ATP + L-Glutamate + Dihydropteroate -> ADP + Phosphate + H+ + Dihydrofolate in the cytosol. 7,8-dihydropteroate:L-glutamate ligase (ADP-forming) (EC 6.3.2.12, 6.3.2.17), no gene assigned.
- ATP + 6-hydroxymethyl dihydropterin -> AMP + 2-Amino-4-hydroxy-6-hydroxymethyl-7-8-dihydropteridinediphosphate in the cytosol. ATP:2-amino-4-hydroxy-6-hydroxymethyl-7,8-dihydropteridine (EC 2.7.6.3), no gene assigned.
- ABEE + 2-Amino-4-hydroxy-6-hydroxymethyl-7-8-dihydropteridinediphosphate -> PPi + Dihydropteroate in the cytosol. 2-Amino-4-hydroxy-6-hydroxymethyl-7,8-dihydropteridine- (EC 2.5.1.15), no gene assigned.
- H2O + 7,8-Dihydroneopterin 3'-triphosphate -> PPi + Dihydroneopterin phosphate in the cytosol. Dihydroneopterin triphosphate pyrophosphatase (EC 3.6.1.-), no gene assigned.
- ATP + L-Glutamate + Tetrahydrofolate -> ADP + Phosphate + H+ + THF-L-glutamate in the cytosol. Tetrahydrofolate:L-glutamate gamma-ligase (ADP-forming) (EC 6.3.2.17), no gene assigned.